Cardiolipin Biosynthesis CL(14:1(11Z)/18:1(9Z)/18:1(11Z)/22:1(9Z)) (SMP0009449, PW010307)

Organism: Saccharomyces cerevisiae
Category: Metabolic

Description
The biosynthesis of cardiolipin (CL) begins in the endoplasmic reticulum. Glycerone phosphate interacts with an NADPH resulting in the release of NADP and glycerol 3-phosphate. Glycerol 3-phosphate reacts with glycerol-3-phosphate O-acyltransferase resulting in the release of 1-acyl-sn-glycerol 3-phosphate (lysophosphatidic acid or LysoPA). The resulting compound reacts with an acyl-CoA via lysophosphatidate acyltransferase, resulting in the release of a phosphatidic acid (PA or 1,2-diacyl-sn-glycerol 3-phosphate). Phosphatidic acid is transported to the mitochondrial outer membrane. Once in, it gets transported into the mitochondrial inner membrane. The phosphatidic acid reacts with cytidine triphosphate through a phosphatidate cytidyltransferase resulting in the release of a CDP-diacylglycerol (CDP-DG). The resulting compound reacts with a glycerol 3-phosphate through a CDP-diacylglycerol-glycerol-3-phosphate 3-phosphatidyltransferase resulting in the release of cytidine monophosphate and phosphatidylglycerophosphate (PGP). PGP reacts with phosphatidylglycerophosphatase GEP4 resulting in the release of phosphatidylglycerol (PG). PG reacts with a CDP-DG through a cardiolipin synthase resulting in the release of CL and cytidine monophosphate. Cardiolipin remodelling begins with the removal of an acyl chain to form 1-monolysocardiolipin (1-MLCL) via the lipase Cld1p. This is followed by the enzyme Taz1p transferring an acyl chain from a phospholipid (e.g. phosphatidylcholine) to reform cardiolipin.

Steps
1. Hydrogen Ion + Glycerone phosphate + NADPH => NADP + Glycerol 3-phosphate
2. (2E)-Hexadecenoyl-CoA + Glycerol 3-phosphate => Coenzyme A + 1-palmitoylglycerol 3-phosphate; catalyst: Glycerol-3-phosphate O-acyltransferase (GPT2, SCT1)
3. Palmityl-CoA + 1-palmitoylglycerol 3-phosphate => Coenzyme A + PA(14:1(11Z)/18:1(9Z)); catalyst: oleoyl-CoA: lysophosphatidate acyltransferase (LOA1, ALE1, TGL4, SLC1, TGL5)
4. Transport: PA(14:1(11Z)/18:1(9Z)) [Endoplasmic Reticulum] => PA(14:1(11Z)/18:1(9Z)) [Mitochondrial Outer Membrane]; transporter: ERMES COMPLEX (MMM1, MDM12, MDM10, MDM34)
5. Transport: PA(14:1(11Z)/18:1(9Z)) [Mitochondrial Outer Membrane] => PA(14:1(11Z)/18:1(9Z)) [Inner Membrane]; transporter: Ups1/Mdm35p heterodimer (UPS1, MDM35)
6. Cytidine triphosphate + Hydrogen Ion + PA(14:1(11Z)/18:1(9Z)) => Pyrophosphate + CDP-DG(14:1(11Z)/18:1(9Z)); catalyst: Phosphatidate cytidylyltransferase (CDS1, TAM41); EC 2.7.7.41
7. CDP-DG(14:1(11Z)/18:1(9Z)) + Glycerol 3-phosphate => Cytidine monophosphate + Hydrogen Ion + PGP(14:1(11Z)/18:1(9Z)); catalyst: CDP-diacylglycerol--glycerol-3-phosphate 3-phosphatidyltransferase (PGS1); EC 2.7.8.5
8. Water + PGP(14:1(11Z)/18:1(9Z)) => PG(14:1(11Z)/18:1(9Z)) + Phosphate; catalyst: Phosphatidylglycerophosphatase GEP4, mitochondrial (GEP4); EC 3.1.3.27
9. CDP-DG(18:1(11Z)/22:1(9Z)) + PG(14:1(11Z)/18:1(9Z)) => Cytidine monophosphate + CL(14:1(11Z)/18:1(9Z)/18:1(11Z)/22:1(9Z)) + Hydrogen Ion; catalyst: Cardiolipin synthase (CMP-forming) (CRD1); EC 2.7.8.41
10. CL(14:1(11Z)/18:1(9Z)/18:1(11Z)/22:1(9Z)) => CL(14:1(11Z)/18:1(9Z)/18:1(11Z)/22:1(9Z)) (the change is not specified)
11. CL(14:1(11Z)/18:1(9Z)/18:1(11Z)/22:1(9Z)) => 1-MLCL(0:0/16:0/16:0/16:0); catalyst: lipase Cldp1 (CENPK1137D_3078)
12. 1-MLCL(0:0/16:0/16:0/16:0) => 2-MLCL(16:0/16:0/16:0/0:0)
13. 2-MLCL(16:0/16:0/16:0/0:0) => 2-MLCL(16:0/16:0/16:0/0:0) (the change is not specified)
14. 2-MLCL(16:0/16:0/16:0/0:0) => CL(14:1(11Z)/18:1(9Z)/18:1(11Z)/22:1(9Z)); catalyst: transacylase Taz1p (CENPK1137D_1833)

Proteins
Glycerol-3-phosphate O-acyltransferase 2 (GPT2, P36148); Glycerol-3-phosphate O-acyltransferase 1 (SCT1, P32784); acyl-CoA:lyso-phospholipid acyltransferase (ALE1, Q08548); Probable 1-acyl-sn-glycerol-3-phosphate acyltransferase (SLC1, P33333); Lipase 4 (TGL4, P36165); Lysophosphatidic acid:oleoyl-CoA acyltransferase 1 (LOA1, Q06508); Lipase 5 (TGL5, Q12043); CDP-diacylglycerol--glycerol-3-phosphate 3-phosphatidyltransferase (PGS1, P25578); Phosphatidate cytidylyltransferase, mitochondrial (TAM41, P53230); Phosphatidylglycerophosphatase GEP4, mitochondrial (GEP4, P38812); Protein UPS1, mitochondrial (UPS1, Q05776); Mitochondrial distribution and morphology protein 34 (MDM34, P53083); Phosphatidate cytidylyltransferase (CDS1, P38221); Mitochondrial distribution and morphology protein 35 (MDM35, O60200); Maintenance of mitochondrial morphology protein 1 (MMM1, P41800); Mitochondrial distribution and morphology protein 10 (MDM10, P18409); Mitochondrial distribution and morphology protein 12 (MDM12, Q92328); Cardiolipin synthase (CMP-forming) (CRD1, Q07560); lipase Cldp1 (CENPK1137D_3078, N1P9W4); transacylase Taz1p (CENPK1137D_1833, N1NWI7)

Metabolites
(2E)-Hexadecenoyl-CoA; 1-MLCL(0:0/16:0/16:0/16:0); 1-palmitoylglycerol 3-phosphate; 2-MLCL(16:0/16:0/16:0/0:0); CDP-DG(14:1(11Z)/18:1(9Z)); CDP-DG(18:1(11Z)/22:1(9Z)); CL(14:1(11Z)/18:1(9Z)/18:1(11Z)/22:1(9Z)); Coenzyme A; Cytidine monophosphate; Cytidine triphosphate; Glycerol 3-phosphate; Glycerone phosphate; Hydrogen Ion; NADP; NADPH; PA(14:1(11Z)/18:1(9Z)); PG(14:1(11Z)/18:1(9Z)); PGP(14:1(11Z)/18:1(9Z)); Palmityl-CoA; Phosphate; Pyrophosphate; Water